Organism: Escherichia coli K-12 MG1655
Source: ECMDB

Proteins:
1-acyl-sn-glycerol-3-phosphate acyltransferase (plsC, b3018, P26647); Acyl carrier protein (acpP, b1094, P0A6A8); CDP-diacylglycerol--glycerol-3-phosphate 3-phosphatidyltransferase (pgsA, b1912, P0ABF8); CDP-diacylglycerol--serine O-phosphatidyltransferase (pssA, b2585, P23830); Cardiolipin synthase C (clsC, b1046, P75919); Glycerol-3-phosphate acyltransferase (plsB, b4041, P0A7A7); Glycerol-3-phosphate dehydrogenase [NAD(P)+] (gpsA, b3608, P0A6S7); Phosphatidate cytidylyltransferase (cdsA, b0175, P0ABG1); Phosphatidylglycerophosphatase A (pgpA, b0418, P18200); Phosphatidylglycerophosphatase B (pgpB, b1278, P0A924); Phosphatidylserine decarboxylase proenzyme (psd, b4160, P0A8K1)

Metabolites:
CDP-DG(19:1(9Z)/18:1(9Z)); CL(18:1(9Z)/19:0cycv8c/18:1(9Z)/17:0cycw7c); Carbon dioxide; Coenzyme A; Cytidine monophosphate; Cytidine triphosphate; DG(19:1(9Z)/18:1(9Z)/0:0); Dihydroxyacetone phosphate; Ethanolamine; Glycerol 3-phosphate; Hydrogen ion; L-Serine; LPA(18:1(9Z)/0:0); NADP; NADPH; Octadecenoyl-CoA (N-C18:1CoA); PE(19:0cycw8c/17:0cycw7c); PG(18:1(9Z)/18:1(9Z)); PGP(18:1(9Z)/18:1(9Z)); PS(19:iso/17:0cycw7c); PS(19:iso/18:1(9Z)); Phosphate; Pyrophosphate; Stearoyl-CoA; Water

Reactions of these enzymes among the pathway's metabolites:
1. Dihydroxyacetone phosphate + Hydrogen Ion + NADPH => NADP + Glycerol 3-phosphate; enzyme: Glycerol-3-phosphate dehydrogenase [NAD(P)+] (gpsA)
2. DG(19:1(9Z)/18:1(9Z)/0:0) + Hydrogen Ion + Cytidine triphosphate => Pyrophosphate + CDP-DG(19:1(9Z)/18:1(9Z)); enzyme: Phosphatidate cytidylyltransferase (cdsA)
3. CDP-DG(19:1(9Z)/18:1(9Z)) + Glycerol 3-phosphate => Hydrogen Ion + Cytidine monophosphate + PGP(18:1(9Z)/18:1(9Z)); enzyme: CDP-diacylglycerol--glycerol-3-phosphate 3-phosphatidyltransferase (pgsA)
4. PGP(18:1(9Z)/18:1(9Z)) + Water => Phosphate + PG(18:1(9Z)/18:1(9Z)); enzyme: Phosphatidylglycerophosphatase A (pgpA), Phosphatidylglycerophosphatase B (pgpB)

Pathway: phospholipid biosynthesis (CL(18:1(9Z)/19:0cycv8c/18:1(9Z)/17:0cycw7c)) (PW001248)